778_or_mb1_mdr_rdr_dp_mb2_lib_bz_fix (JorgeAEP/JorgeEspejel_MasterThesis): Fatty acid synthesis
Organism: an organism or community that the file does not name
3 reactions and 4 genes.
The model file names no subsystems; reactions are grouped by the subsystem or pathway that their identifiers have in BiGG, VMH, KEGG or MetaCyc, so a group may be only a fragment of its pathway.

1. B-ketoacyl synthetase (octadecanoate) (KAS13), EC 2.3.1.41
   Acetyl-CoA + 23 H+ + 8 Malonyl CoA + 16 NADPH -> 8 CO2 + 9 CoA + 7 H2O + 16 NADP+ + Octadecanoate (n-C18:0)  (cytosol)
   Genes: (CMBLPF_01035 and CMBLPF_01401 and CMBLPF_01404) or (CMBLPF_01035 and CMBLPF_01053 and CMBLPF_01401 and CMBLPF_01404)

2. B-ketoacyl synthetase (n-C18:1) (KAS17)
   Acetyl-CoA + 22 H+ + 8 Malonyl CoA + 15 NADPH -> 8 CO2 + 9 CoA + 7 H2O + 15 NADP+ + Octadecenoate (n-C18:1)  (cytosol)
   Genes: (CMBLPF_01035 and CMBLPF_01401 and CMBLPF_01404) or (CMBLPF_01035 and CMBLPF_01053 and CMBLPF_01401 and CMBLPF_01404)

3. B-ketoacyl synthetase (n-C16:1) (KAS7)
   Acetyl-CoA + 19 H+ + 7 Malonyl CoA + 13 NADPH -> 7 CO2 + 8 CoA + 6 H2O + Hexadecenoate (n-C16:1) + 13 NADP+  (cytosol)
   Genes: (CMBLPF_01035 and CMBLPF_01401 and CMBLPF_01404) or (CMBLPF_01035 and CMBLPF_01053 and CMBLPF_01401 and CMBLPF_01404)